Cardiolipin Biosynthesis CL(18:1(11Z)/22:5(4Z,7Z,10Z,13Z,16Z)/22:6(4Z,7Z,10Z,13Z,16Z,19Z)/22:5(4Z,7Z,10Z,13Z,16Z)) (SMP0028802, PW029679)

Organism: Homo sapiens
Category: Metabolic

Reactions
1. NADH + Dihydroxyacetone phosphate + Hydrogen Ion => NAD + Glycerol 3-phosphate; catalyst: Glycerol-3-phosphate dehydrogenase [NAD(+)], cytoplasmic (GPD1)
2. Glycerol 3-phosphate + cis-Vaccenoyl-CoA => Coenzyme A + LPA(18:1(11Z)/0:0); catalyst: Glycerol-3-phosphate acyltransferase 1, mitochondrial (GPAM)
3. Osbondoyl-CoA + LPA(18:1(11Z)/0:0) => Coenzyme A + PA(18:1(11Z)/22:5(4Z,7Z,10Z,13Z,16Z)); catalyst: 1-acyl-sn-glycerol-3-phosphate acyltransferase epsilon (AGPAT5)
4. Cytidine triphosphate + PA(18:1(11Z)/22:5(4Z,7Z,10Z,13Z,16Z)) => CDP-DG(18:1(11Z)/22:5(4Z,7Z,10Z,13Z,16Z)) + Pyrophosphate; catalyst: Phosphatidate cytidylyltransferase 2 (CDS2); EC 2.7.7.41
5. CDP-DG(18:1(11Z)/22:5(4Z,7Z,10Z,13Z,16Z)) + Glycerol 3-phosphate => Cytidine monophosphate + PGP(18:1(11Z)/22:5(4Z,7Z,10Z,13Z,16Z)); catalyst: CDP-diacylglycerol--glycerol-3-phosphate 3-phosphatidyltransferase, mitochondrial (PGS1); EC 2.7.8.5
6. Water + PGP(18:1(11Z)/22:5(4Z,7Z,10Z,13Z,16Z)) => PG(18:1(11Z)/22:5(4Z,7Z,10Z,13Z,16Z)) + Phosphate; catalyst: Phosphatidylglycerophosphatase and protein-tyrosine phosphatase 1 (PTPMT1)
7. PG(18:1(11Z)/22:5(4Z,7Z,10Z,13Z,16Z)) + CDP-DG(22:6(4Z,7Z,10Z,13Z,16Z,19Z)/22:5(4Z,7Z,10Z,13Z,16Z)) => Cytidine monophosphate + CL(18:1(11Z)/22:5(4Z,7Z,10Z,13Z,16Z)/22:6(4Z,7Z,10Z,13Z,16Z,19Z)/22:5(4Z,7Z,10Z,13Z,16Z)); catalyst: Cardiolipin synthase (CRLS1)

Linked pathways
Glycolysis via Dihydroxyacetone phosphate

Proteins
Phosphatidate cytidylyltransferase 2 (CDS2, O95674); Cardiolipin synthase (CRLS1, Q9UJA2); CDP-diacylglycerol--glycerol-3-phosphate 3-phosphatidyltransferase, mitochondrial (PGS1, Q32NB8); Glycerol-3-phosphate acyltransferase 1, mitochondrial (GPAM, Q9HCL2); Glycerol-3-phosphate dehydrogenase [NAD(+)], cytoplasmic (GPD1, P21695); Phosphatidylglycerophosphatase and protein-tyrosine phosphatase 1 (PTPMT1, Q8WUK0); 1-acyl-sn-glycerol-3-phosphate acyltransferase epsilon (AGPAT5, Q9NUQ2)

Metabolites
CDP-DG(18:1(11Z)/22:5(4Z,7Z,10Z,13Z,16Z)); CDP-DG(22:6(4Z,7Z,10Z,13Z,16Z,19Z)/22:5(4Z,7Z,10Z,13Z,16Z)); CL(18:1(11Z)/22:5(4Z,7Z,10Z,13Z,16Z)/22:6(4Z,7Z,10Z,13Z,16Z,19Z)/22:5(4Z,7Z,10Z,13Z,16Z)); Coenzyme A; Cytidine monophosphate; Cytidine triphosphate; Dihydroxyacetone phosphate; Glycerol 3-phosphate; Hydrogen Ion; LPA(18:1(11Z)/0:0); NAD; NADH; Osbondoyl-CoA; PA(18:1(11Z)/22:5(4Z,7Z,10Z,13Z,16Z)); PG(18:1(11Z)/22:5(4Z,7Z,10Z,13Z,16Z)); PGP(18:1(11Z)/22:5(4Z,7Z,10Z,13Z,16Z)); Phosphate; Pyrophosphate; Water; cis-Vaccenoyl-CoA

Description
Cardiolipin (CL) is an important component of the inner mitochondrial membrane where it constitutes about 20% of the total lipid composition. It is essential for the optimal function of numerous enzymes that are involved in mitochondrial energy metabolism. (Wikipedia) Cardiolipin biosynthesis occurs mainly in the mitochondria, but there also exists an alternative synthesis route for CDP-diacylglycerol that takes place in the endoplasmic reticulum. This second route may supplement this pathway. All membrane-localized enzymes are coloured dark green in the image. First, dihydroxyacetone phosphate (or glycerone phosphate) from glycolysis is used by the cytosolic enzyme glycerol-3-phosphate dehydrogenase [NAD(+)] to synthesize sn-glycerol 3-phosphate. Second, the mitochondrial outer membrane enzyme glycerol-3-phosphate acyltransferase esterifies an acyl-group to the sn-1 position of sn-glycerol 3-phosphate to form 1-acyl-sn-glycerol 3-phosphate (lysophosphatidic acid or LPA). Third, the enzyme 1-acyl-sn-glycerol-3-phosphate acyltransferase converts LPA into phosphatidic acid (PA or 1,2-diacyl-sn-glycerol 3-phosphate) by esterifying an acyl-group to the sn-2 position of the glycerol backbone. PA is then transferred to the inner mitochondrial membrane to continue cardiolipin synthesis. Fourth, magnesium-dependent phosphatidate cytidylyltransferase catalyzes the conversion of PA into CDP-diacylglycerol. Fifth, CDP-diacylglycerol--glycerol-3-phosphate 3-phosphatidyltransferase synthesizes phosphatidylglycerophosphate (PGP). Sixth, phosphatidylglycerophosphatase and protein-tyrosine phosphatase dephosphorylates PGP to form phosphatidylglycerol (PG). Last, cardiolipin synthase catalyzes the synthesis of cardiolipin by transferring a phosphatidyl group from a second CDP-diacylglycerol to PG. It requires a divalent metal cation cofactor.

References
PMID 16678169, PMID 21173190, PMID 22409430, PMID 18238778, PMID 16460752, PMID 24549054, PMID 7772607, PMID 14702039, PMID 17974005